# Biosynthesis of nucleotide sugars - Morganella morganii
KEGG pathway mmk01250
Organism: Morganella morganii (Prokaryotes > Bacteria > Enterobacteria > Morganella)
Derived from the reference map by orthology, which does not show that the pathway is active here.
Class: Pathway map

UDP-MurNAc biosynthesis, Fru-6P => UDP-MurNAc (module M00995, complete in this genome)
Step 1: D-Fructose 6-phosphate => D-Glucosamine 6-phosphate. L-Glutamine + D-Fructose 6-phosphate <=> L-Glutamate + D-Glucosamine 6-phosphate (R00768, EC 2.6.1.16). Catalysed by glutamine---fructose-6-phosphate transaminase (isomerizing): MU9_477.
Step 2: D-Glucosamine 6-phosphate => alpha-D-Glucosamine 1-phosphate. alpha-D-Glucosamine 1-phosphate <=> D-Glucosamine 6-phosphate (R02060, EC 5.4.2.10). Catalysed by phosphoglucosamine mutase: MU9_178.
Step 3: alpha-D-Glucosamine 1-phosphate => N-Acetyl-alpha-D-glucosamine 1-phosphate. Acetyl-CoA + alpha-D-Glucosamine 1-phosphate <=> CoA + N-Acetyl-alpha-D-glucosamine 1-phosphate (R05332, EC 2.3.1.157). Catalysed by bifunctional UDP-N-acetylglucosamine pyrophosphorylase / glucosamine-1-phosphate N-acetyltransferase: MU9_476.
Step 4: N-Acetyl-alpha-D-glucosamine 1-phosphate => UDP-N-acetyl-alpha-D-glucosamine. UTP + N-Acetyl-alpha-D-glucosamine 1-phosphate <=> Diphosphate + UDP-N-acetyl-alpha-D-glucosamine (R00416, EC 2.7.7.23). Catalysed by bifunctional UDP-N-acetylglucosamine pyrophosphorylase / glucosamine-1-phosphate N-acetyltransferase: MU9_476.
Step 5: UDP-N-acetyl-alpha-D-glucosamine => UDP-N-acetyl-3-(1-carboxyvinyl)-D-glucosamine. Phosphoenolpyruvate + UDP-N-acetyl-alpha-D-glucosamine <=> UDP-N-acetyl-3-(1-carboxyvinyl)-D-glucosamine + Orthophosphate (R00660, EC 2.5.1.7). Catalysed by UDP-N-acetylglucosamine 1-carboxyvinyltransferase: MU9_3344.
Step 6: UDP-N-acetyl-3-(1-carboxyvinyl)-D-glucosamine => UDP-N-acetylmuramate. UDP-N-acetylmuramate + NAD+ <=> UDP-N-acetyl-3-(1-carboxyvinyl)-D-glucosamine + NADH + H+ (R03191, EC 1.3.1.98). Catalysed by UDP-N-acetylmuramate dehydrogenase: MU9_317. Alternatively: UDP-N-acetylmuramate + NADP+ <=> UDP-N-acetyl-3-(1-carboxyvinyl)-D-glucosamine + NADPH + H+ (R03192, EC 1.3.1.98). Catalysed by UDP-N-acetylmuramate dehydrogenase: MU9_317.

ADP-LDmanHep biosynthesis, sedoheptulose-7P => ADP-LDmanHep (module M00064, complete in this genome)
Step 1: Sedoheptulose 7-phosphate <=> D-glycero-beta-D-manno-Heptose 7-phosphate (R05645, EC 5.3.1.28). Catalysed by D-sedoheptulose 7-phosphate isomerase: MU9_1265.
Step 2: D-glycero-beta-D-manno-Heptose 7-phosphate => D-glycero-beta-D-manno-Heptose 1,7-bisphosphate. ATP + D-glycero-beta-D-manno-Heptose 7-phosphate <=> ADP + D-glycero-beta-D-manno-Heptose 1,7-bisphosphate (R05646, EC 2.7.1.167). Catalysed by D-beta-D-heptose 7-phosphate kinase / D-beta-D-heptose 1-phosphate adenosyltransferase: MU9_868.
Step 3: D-glycero-beta-D-manno-Heptose 1,7-bisphosphate => D-glycero-beta-D-manno-Heptose 1-phosphate. D-glycero-beta-D-manno-Heptose 1,7-bisphosphate + H2O <=> D-glycero-beta-D-manno-Heptose 1-phosphate + Orthophosphate (R05647, EC 3.1.3.82). Catalysed by D-glycero-D-manno-heptose 1,7-bisphosphate phosphatase: MU9_960.
Step 4: D-glycero-beta-D-manno-Heptose 1-phosphate => ADP-D-glycero-beta-D-manno-heptose. ATP + D-glycero-beta-D-manno-Heptose 1-phosphate <=> Diphosphate + ADP-D-glycero-beta-D-manno-heptose (R05644, EC 2.7.7.70). Catalysed by D-beta-D-heptose 7-phosphate kinase / D-beta-D-heptose 1-phosphate adenosyltransferase: MU9_868.
Step 5: ADP-D-glycero-beta-D-manno-heptose <=> ADP-L-glycero-beta-D-manno-heptose (R05176, EC 5.1.3.20). Catalysed by ADP-L-glycero-D-manno-heptose 6-epimerase: MU9_546.

CMP-KDO biosynthesis, ribulose-5P => CMP-KDO (module M00063, complete in this genome)
Step 1: D-Ribulose 5-phosphate => D-Arabinose 5-phosphate. D-Arabinose 5-phosphate <=> D-Ribulose 5-phosphate (R01530, EC 5.3.1.13). Catalysed by arabinose-5-phosphate isomerase: MU9_3352.
Step 2: D-Arabinose 5-phosphate => 3-Deoxy-D-manno-octulosonate 8-phosphate. 3-Deoxy-D-manno-octulosonate 8-phosphate + Orthophosphate <=> Phosphoenolpyruvate + D-Arabinose 5-phosphate + H2O (R03254, EC 2.5.1.55). Catalysed by 2-dehydro-3-deoxyphosphooctonate aldolase (KDO 8-P synthase): MU9_1994.
Step 3: 3-Deoxy-D-manno-octulosonate 8-phosphate => 3-Deoxy-D-manno-octulosonate. 3-Deoxy-D-manno-octulosonate 8-phosphate + H2O <=> 3-Deoxy-D-manno-octulosonate + Orthophosphate (R03350, EC 3.1.3.45). Catalysed by 3-deoxy-D-manno-octulosonate 8-phosphate phosphatase (KDO 8-P phosphatase): MU9_3353.
Step 4: 3-Deoxy-D-manno-octulosonate => CMP-3-deoxy-D-manno-octulosonate. CTP + 3-Deoxy-D-manno-octulosonate <=> Diphosphate + CMP-3-deoxy-D-manno-octulosonate (R03351, EC 2.7.7.38). Catalysed by 3-deoxy-manno-octulosonate cytidylyltransferase (CMP-KDO synthetase): MU9_1540.

Und-P-alpha-L-Ara4N biosynthesis, UDP-Glc => UDP-L-Ara4FN => Und-P-alpha-L-Ara4N (module M00761, complete in this genome)
Step 1: UDP-glucose => UDP-glucuronate. UDP-glucose + H2O + 2 NAD+ <=> UDP-glucuronate + 2 NADH + 2 H+ (R00286, EC 1.1.1.22). Catalysed by UDPglucose 6-dehydrogenase: MU9_2319.
Step 2: UDP-glucuronate => UDP-L-Ara4O. UDP-glucuronate + NAD+ <=> UDP-L-Ara4O + CO2 + NADH + H+ (R07658, EC 1.1.1.305). Catalysed by UDP-4-amino-4-deoxy-L-arabinose formyltransferase / UDP-glucuronic acid dehydrogenase (UDP-4-keto-hexauronic acid decarboxylating): MU9_2436.
Step 3: UDP-L-Ara4O => UDP-L-Ara4N. UDP-L-Ara4O + L-Glutamate <=> UDP-L-Ara4N + 2-Oxoglutarate (R07659, EC 2.6.1.87). Catalysed by UDP-4-amino-4-deoxy-L-arabinose-oxoglutarate aminotransferase: MU9_2438.
Step 4: UDP-L-Ara4N => UDP-L-Ara4FN. 10-Formyltetrahydrofolate + UDP-L-Ara4N <=> Tetrahydrofolate + UDP-L-Ara4FN (R07660, EC 2.1.2.13). Catalysed by UDP-4-amino-4-deoxy-L-arabinose formyltransferase / UDP-glucuronic acid dehydrogenase (UDP-4-keto-hexauronic acid decarboxylating): MU9_2436.
Step 5: UDP-L-Ara4FN => Undecaprenyl phosphate alpha-L-Ara4FN. UDP-L-Ara4FN + di-trans,poly-cis-Undecaprenyl phosphate <=> Undecaprenyl phosphate alpha-L-Ara4FN + UDP (R07661, EC 2.4.2.53). Catalysed by undecaprenyl-phosphate 4-deoxy-4-formamido-L-arabinose transferase: MU9_2437.
Step 6: Undecaprenyl phosphate alpha-L-Ara4FN => Undecaprenyl phosphate alpha-L-Ara4N. Undecaprenyl phosphate alpha-L-Ara4FN + H2O <=> Undecaprenyl phosphate alpha-L-Ara4N + Formate (R07662, EC 3.5.1.-). Catalysed by undecaprenyl phosphate-alpha-L-ara4FN deformylase: MU9_2435.

dTDP-D-Fuc4NAc biosynthesis, Glc-1P => dTDP-D-Fuc4NAc (module M01025, complete in this genome)
Step 1: D-Glucose 1-phosphate => dTDP-glucose. dTTP + D-Glucose 1-phosphate <=> Diphosphate + dTDP-glucose (R02328, EC 2.7.7.24). Catalysed by glucose-1-phosphate thymidylyltransferase: MU9_250.
Step 2: dTDP-glucose => dTDP-4-oxo-6-deoxy-D-glucose. dTDP-glucose <=> dTDP-4-oxo-6-deoxy-D-glucose + H2O (R06513, EC 4.2.1.46). Catalysed by dTDP-glucose 4,6-dehydratase: MU9_251.
Step 3: dTDP-4-oxo-6-deoxy-D-glucose => dTDP-4-amino-4,6-dideoxy-D-galactose. dTDP-4-amino-4,6-dideoxy-D-galactose + 2-Oxoglutarate <=> dTDP-4-oxo-6-deoxy-D-glucose + L-Glutamate (R04438, EC 2.6.1.59). Catalysed by dTDP-4-amino-4,6-dideoxygalactose transaminase: MU9_248.
Step 4: dTDP-4-amino-4,6-dideoxy-D-galactose => dTDP-4-acetamido-4,6-dideoxy-alpha-D-galactose. Acetyl-CoA + dTDP-4-amino-4,6-dideoxy-D-galactose <=> CoA + dTDP-4-acetamido-4,6-dideoxy-alpha-D-galactose (R10142, EC 2.3.1.210). Catalysed by dTDP-4-amino-4,6-dideoxy-D-galactose acyltransferase: MU9_249.

UDP-Gal biosynthesis, Gal => UDP-Gal (module M00554, complete in this genome)
Step 1: alpha-D-Galactose => alpha-D-Galactose 1-phosphate. ATP + alpha-D-Galactose <=> ADP + alpha-D-Galactose 1-phosphate (R01092, EC 2.7.1.6). Catalysed by galactokinase: MU9_2965.
Step 2: alpha-D-Galactose 1-phosphate => UDP-alpha-D-galactose. UDP-glucose + alpha-D-Galactose 1-phosphate <=> D-Glucose 1-phosphate + UDP-alpha-D-galactose (R00955, EC 2.7.7.12). Catalysed by UDPglucose--hexose-1-phosphate uridylyltransferase: MU9_2966.

UDP-ManNAcA biosynthesis, UDP-GlcNAc => UDP-ManNAcA (module M01014, complete in this genome)
Step 1: UDP-N-acetyl-alpha-D-glucosamine <=> UDP-N-acetyl-D-mannosamine (R00420, EC 5.1.3.14). Catalysed by UDP-N-acetylglucosamine 2-epimerase (non-hydrolysing): MU9_253.
Step 2: UDP-N-acetyl-D-mannosamine => UDP-N-acetyl-D-mannosaminouronate. UDP-N-acetyl-D-mannosamine + 2 NAD+ + H2O <=> UDP-N-acetyl-D-mannosaminouronate + 2 NADH + 2 H+ (R03317, EC 1.1.1.336). Catalysed by UDP-N-acetyl-D-mannosaminuronic acid dehydrogenase: MU9_252.

UDP-Glc biosynthesis, Glc => UDP-Glc (module M00549, partly present)
Step 1: alpha-D-Glucose => alpha-D-Glucose 6-phosphate. Reaction R01786 or R02189. No gene is listed for this step.
Step 2: alpha-D-Glucose 6-phosphate => D-Glucose 1-phosphate. D-Glucose 1-phosphate <=> alpha-D-Glucose 6-phosphate (R00959, EC 5.4.2.2). Catalysed by phosphoglucomutase: MU9_1375.
Step 3: D-Glucose 1-phosphate => UDP-glucose. UTP + D-Glucose 1-phosphate <=> Diphosphate + UDP-glucose (R00289, EC 2.7.7.9). Catalysed by UTP--glucose-1-phosphate uridylyltransferase: MU9_2320.

GDP-DDmanHep biosynthesis, sedoheptulose-7P => GDP-DDmanHep (module M01028, partly present)
Step 1: Sedoheptulose 7-phosphate <=> D-glycero-alpha-D-manno-Heptose 7-phosphate (R09769, EC 5.3.1.28). Catalysed by D-sedoheptulose 7-phosphate isomerase: MU9_1265.
Step 2: D-glycero-alpha-D-manno-Heptose 7-phosphate => D-glycero-alpha-D-manno-Heptose 1,7-bisphosphate. Reaction R09770. No gene is listed for this step.
Step 3: D-glycero-alpha-D-manno-Heptose 1,7-bisphosphate => D-glycero-alpha-D-manno-Heptose 1-phosphate. D-glycero-alpha-D-manno-Heptose 1,7-bisphosphate + H2O <=> D-glycero-alpha-D-manno-Heptose 1-phosphate + Orthophosphate (R09771, EC 3.1.3.83). Catalysed by D-glycero-D-manno-heptose 1,7-bisphosphate phosphatase: MU9_960.
Step 4: D-glycero-alpha-D-manno-Heptose 1-phosphate => GDP-D-glycero-alpha-D-manno-heptose. Reaction R09772. No gene is listed for this step.

Further reactions
D-Fructose 6-phosphate <=> D-Mannose 6-phosphate. D-Mannose 6-phosphate <=> D-Fructose 6-phosphate (R00772, EC 5.3.1.8). Catalysed by mannose-6-phosphate isomerase: MU9_2246.
1,6-Anhydro-N-acetyl-beta-muramate => N-Acetylmuramic acid 6-phosphate. ATP + 1,6-Anhydro-N-acetyl-beta-muramate + H2O <=> ADP + N-Acetylmuramic acid 6-phosphate (R12755, EC 2.7.1.170). Catalysed by anhydro-N-acetylmuramic acid kinase: MU9_2385.
N-Acetyl-D-glucosamine => N-Acetyl-D-glucosamine 6-phosphate. ATP + N-Acetyl-D-glucosamine <=> ADP + N-Acetyl-D-glucosamine 6-phosphate (R01201, EC 2.7.1.59). Catalysed by N-acetylglucosamine kinase: MU9_482.
UDP-glucuronate <=> UDP-D-galacturonate (R01385, EC 5.1.3.6). Catalysed by UDP-glucuronate 4-epimerase: MU9_2318.
UDP-glucose <=> UDP-alpha-D-galactose (R00291, EC 5.1.3.2). Catalysed by UDP-glucose 4-epimerase: MU9_2967.
alpha-D-Glucose 6-phosphate <=> D-Fructose 6-phosphate (R13199, EC 5.3.1.9). Catalysed by glucose-6-phosphate isomerase: MU9_724.
D-Fructose => D-Fructose 6-phosphate. ATP + D-Fructose <=> ADP + D-Fructose 6-phosphate (R00760, EC 2.7.1.4). Catalysed by fructokinase: MU9_3280.

Modules complete in this genome
CMP-KDO biosynthesis, ribulose-5P => CMP-KDO (M00063)
ADP-LDmanHep biosynthesis, sedoheptulose-7P => ADP-LDmanHep (M00064)
Und-P-alpha-L-Ara4N biosynthesis, UDP-Glc => UDP-L-Ara4FN => Und-P-alpha-L-Ara4N (M00761)
UDP-Gal biosynthesis, Gal => UDP-Gal (M00554)
UDP-GlcNAc biosynthesis, prokaryotes, Fru-6P => UDP-GlcNAc (M00909)
UDP-MurNAc biosynthesis, Fru-6P => UDP-MurNAc (M00995)
UDP-GlcA/GalA biosynthesis, UDP-Glc => UDP-GlcA => UDP-GalA (M00999)
UDP-ManNAcA biosynthesis, UDP-GlcNAc => UDP-ManNAcA (M01014)
dTDP-D-Fuc4NAc biosynthesis, Glc-1P => dTDP-D-Fuc4NAc (M01025)
